Cardiolipin Biosynthesis CL(22:5(4Z,7Z,10Z,13Z,16Z)/18:2(9Z,12Z)/18:0/20:4(5Z,8Z,11Z,14Z)) (SMP0243279)

Organism: Homo sapiens
Category: Metabolite Pathway / Metabolic

Reactions among these elements
1. Dihydroxyacetone phosphate + NADH => Glycerol 3-phosphate + NAD; catalysed by Glycerol-3-phosphate dehydrogenase [NAD(+)], cytoplasmic (GPD1)
2. Osbondoyl-CoA + Glycerol 3-phosphate => Coenzyme A + LysoPA(22:5(4Z,7Z,10Z,13Z,16Z)/0:0); catalysed by Glycerol-3-phosphate acyltransferase (GPAM)
3. LysoPA(22:5(4Z,7Z,10Z,13Z,16Z)/0:0) + Linoleoyl-CoA => PA(22:5(4Z,7Z,10Z,13Z,16Z)/18:2(9Z,12Z)) + Coenzyme A; catalysed by 1-Acyl-sn-glycerol-3-phosphate acyltransferase epsilon (AGPAT5)
4. Cytidine triphosphate + PA(22:5(4Z,7Z,10Z,13Z,16Z)/18:2(9Z,12Z)) => Pyrophosphate + CDP-DG(22:5(4Z,7Z,10Z,13Z,16Z)/18:2(9Z,12Z)); catalysed by Phosphatidate cytidylyltransferase 2 (CDS2)
5. CDP-DG(22:5(4Z,7Z,10Z,13Z,16Z)/18:2(9Z,12Z)) + Glycerol 3-phosphate => PGP(22:5(4Z,7Z,10Z,13Z,16Z)/18:2(9Z,12Z)) + Cytidine monophosphate; catalysed by CDP-diacylglycerol--glycerol-3-phosphate 3-phosphatidyltransferase, mitochondrial (PGS1)

Proteins
Glycerol-3-phosphate dehydrogenase [NAD(+)], cytoplasmic (GPD1, P21695); 1-Acyl-sn-glycerol-3-phosphate acyltransferase epsilon (AGPAT5, Q9NUQ2); Phosphatidate cytidylyltransferase 2 (CDS2, O95674); CDP-diacylglycerol--glycerol-3-phosphate 3-phosphatidyltransferase, mitochondrial (PGS1, Q32NB8); Phosphatidylglycerophosphatase and protein-tyrosine phosphatase 1 (PTPMT1, Q8WUK0); Cardiolipin synthase (CRLS1, Q9UJA2); Glycerol-3-phosphate acyltransferase

Genes in the diagram
GPAM

Metabolites
CDP-DG(18:0/20:4(5Z,8Z,11Z,14Z)); CDP-DG(22:5(4Z,7Z,10Z,13Z,16Z)/18:2(9Z,12Z)); Coenzyme A; Cytidine monophosphate; Cytidine triphosphate; Dihydroxyacetone phosphate; Glycerol 3-phosphate; Hydrogen Ion; Linoleoyl-CoA; LysoPA(22:5(4Z,7Z,10Z,13Z,16Z)/0:0); NAD; NADH; Osbondoyl-CoA; PA(22:5(4Z,7Z,10Z,13Z,16Z)/18:2(9Z,12Z)); PG(16:0/16:0); PGP(22:5(4Z,7Z,10Z,13Z,16Z)/18:2(9Z,12Z)); Phosphate; Pyrophosphate; Water

Summary
Cardiolipin (CL) is an important component of the inner mitochondrial membrane where it constitutes about 20% of the total lipid composition. It is essential for the optimal function of numerous enzymes that are involved in mitochondrial energy metabolism (Wikipedia). Cardiolipin biosynthesis occurs mainly in the mitochondria, but there also exists an alternative synthesis route for CDP-diacylglycerol that takes place in the endoplasmic reticulum. This second route may supplement this pathway. All membrane-localized enzymes are coloured dark green in the image. First, dihydroxyacetone phosphate (or glycerone phosphate) from glycolysis is used by the cytosolic enzyme glycerol-3-phosphate dehydrogenase [NAD(+)] to synthesize sn-glycerol 3-phosphate. Second, the mitochondrial outer membrane enzyme glycerol-3-phosphate acyltransferase esterifies an acyl-group to the sn-1 position of sn-glycerol 3-phosphate to form 1-acyl-sn-glycerol 3-phosphate (lysophosphatidic acid or LPA). Third, the enzyme 1-acyl-sn-glycerol-3-phosphate acyltransferase converts LPA into phosphatidic acid (PA or 1,2-diacyl-sn-glycerol 3-phosphate) by esterifying an acyl-group to the sn-2 position of the glycerol backbone. PA is then transferred to the inner mitochondrial membrane to continue cardiolipin synthesis. Fourth, magnesium-dependent phosphatidate cytidylyltransferase catalyzes the conversion of PA into CDP-diacylglycerol. Fifth, CDP-diacylglycerol--glycerol-3-phosphate 3-phosphatidyltransferase synthesizes phosphatidylglycerophosphate (PGP). Sixth, phosphatidylglycerophosphatase and protein-tyrosine phosphatase dephosphorylates PGP to form phosphatidylglycerol (PG). Last, cardiolipin synthase catalyzes the synthesis of cardiolipin by transferring a phosphatidyl group from a second CDP-diacylglycerol to PG. It requires a divalent metal cation cofactor.

References
PMID 16678169, PMID 21173190, PMID 22409430, PMID 16460752, PMID 24549054, PMID 7772607, PMID 14702039, PMID 17974005